Aminosugar metabolism in Enterococcus faecium E1007
Subsystem of AGORA2 Enterococcus faecium E1007, a genome-scale metabolic model of Enterococcus faecium E1007, version 2.01. It holds 11 reactions and 13 genes.

1. N-Acetylglucosamine Kinase, EC 2.7.1.59
   N-acetyl-D-glucosamine + ATP -> N-acetyl-D-glucosamine 6-phosphate(2-) + ADP + proton  (cytosol)
   Rhea 17420; KEGG R01201; MetaNetX MNXR95249

2. N-Acetylglucosamine-6-Phosphate Deacetylase, EC 3.5.1.25
   N-acetyl-D-glucosamine 6-phosphate(2-) + Water -> Acetate + D-Glucosamine 6-phosphate  (cytosol)
   Genes: OGO_RS06870
   Rhea 22939; KEGG R02059; MetaNetX MNXR95528

3. Glucosamine-6-Phosphate Deaminase, EC 3.5.99.6
   D-Glucosamine 6-phosphate + Water -> D-Fructose 6-phosphate + Ammonium  (cytosol)
   Genes: OGO_RS03790
   Rhea 12175; KEGG R00765; MetaNetX MNXR99905

4. Glutamine-Fructose-6-Phosphate Transaminase, EC 2.6.1.16
   D-Fructose 6-phosphate + L-glutamine -> D-Glucosamine 6-phosphate + L-glutamate  (cytosol)
   Genes: 1138888.3.1136.peg or 1138888.3.226.peg or 1138888.3.227.peg
   MetaNetX MNXR100107

5. N-acetylmannosamine 6-phosphate epimerase, EC 5.1.3.9
   N-acetyl-D-mannosamine 6-phosphate(2-) <-> N-acetyl-D-glucosamine 6-phosphate(2-)  (cytosol)
   Genes: OGO_RS08220
   MetaNetX MNXR81674

6. N-Acetyl-D-Mannosamine Kinase, EC 2.7.1.60
   N-acetyl-D-mannosamine + ATP -> N-acetyl-D-mannosamine 6-phosphate(2-) + ADP + proton  (cytosol)
   Genes: OGO_RS10670
   Rhea 25256; KEGG R02705; MetaNetX MNXR95805

7. UDP-N-Acetylglucosamine Diphosphorylase, EC 2.7.7.23
   N-Acetyl-D-glucosamine 1-phosphate + proton + UTP -> Diphosphate + UDP-N-acetyl-alpha-D-glucosamine(2-)  (cytosol)
   Genes: 1138888.3.2401_5_4.peg
   MetaNetX MNXR105033

8. UDP-N-acetylglucosamine 2-epimerase, EC 5.1.3.14
   UDP-N-acetyl-alpha-D-glucosamine(2-) <-> UDP-N-acetyl-D-mannosamine  (cytosol)
   MetaNetX MNXR55976

9. beta-1,4-N-acetylmannosaminyltransferase, EC 2.4.1.187
   UDP-N-acetyl-D-mannosamine + Undecaprenyl diphospho N-acetyl-glucosamine <-> N-Acetyl-beta-D-mannosaminyl-1,4-N-acetyl-D- glucosaminyldiphosphoundecaprenol + proton + UDP  (cytosol)
   MetaNetX MNXR71097

10. UDP-N-Acetylglucosamine 4-Epimerase, EC 5.1.3.7
   UDP-N-acetyl-alpha-D-glucosamine(2-) <-> UDP-N-acetyl-D-galactosamine(2-)  (cytosol)
   Genes: OGO_RS09340 or OGO_RS05600 or OGO_RS10295
   MetaNetX MNXR55978

11. UDP-N-acetylglucosamine 1-carboxyvinyltransferase (EC 2.5.1.7)
   Phosphoenolpyruvate + UDP-N-acetyl-alpha-D-glucosamine(2-) <-> hydrogenphosphate + UDP-N-acetyl-3-O-(1-carboxyvinyl)-D-glucosamine  (cytosol)
   Genes: OGO_RS10690 or OGO_RS04925
   MetaNetX MNXR55980